# Microbial metabolism in diverse environments - Emergencia sp. JLR.KK010
KEGG pathway emj01120
Organism: Emergencia sp. JLR.KK010 (Prokaryotes > Bacteria > Clostridia > Emergencia)
Projected from a reference pathway through KEGG orthologs, so not all of it need apply to this organism.
Only part of this genome's gene assignments is listed here.
Class: Pathway map

[Reductive pentose phosphate cycle (Calvin cycle) (module M00165, partly present)]
Step 1: CO2 + D-Ribulose 1,5-bisphosphate <=> 3-Phospho-D-glycerate. Reaction R00024.
Step 2: 3-Phospho-D-glycerate <=> 3-Phospho-D-glyceroyl phosphate. Reaction R01512.
Step 3: 3-Phospho-D-glyceroyl phosphate <=> D-Glyceraldehyde 3-phosphate. D-Glyceraldehyde 3-phosphate + Orthophosphate + NAD+ <=> 3-Phospho-D-glyceroyl phosphate + NADH + H+ (R01061, EC 1.2.1.12). Catalysed by glyceraldehyde 3-phosphate dehydrogenase (phosphorylating): gap (V1225_09460), gap (V1225_14540).
Step 4: D-Glyceraldehyde 3-phosphate <=> Glycerone phosphate (R01015, EC 5.3.1.1). Catalysed by triosephosphate isomerase (TIM): tpiA (V1225_09470).
Step 5: D-Glyceraldehyde 3-phosphate + Glycerone phosphate <=> D-Fructose 1,6-bisphosphate. D-Fructose 1,6-bisphosphate <=> Glycerone phosphate + D-Glyceraldehyde 3-phosphate (R01068, EC 4.1.2.13). Catalysed by fructose-bisphosphate aldolase, class II: fba (V1225_04955).
Step 6: D-Fructose 1,6-bisphosphate <=> D-Fructose 6-phosphate. Reaction R00762.
Step 7: D-Fructose 6-phosphate + D-Glyceraldehyde 3-phosphate <=> D-Erythrose 4-phosphate + D-Xylulose 5-phosphate (R01067, EC 2.2.1.1). Catalysed by transketolase: V1225_06465.
Step 8: D-Erythrose 4-phosphate + Glycerone phosphate <=> Sedoheptulose 1,7-bisphosphate. Sedoheptulose 1,7-bisphosphate <=> Glycerone phosphate + D-Erythrose 4-phosphate (R01829, EC 4.1.2.13). Catalysed by fructose-bisphosphate aldolase, class II: fba.
Step 9: From the product of step 7: D-Erythrose 4-phosphate + D-Fructose 6-phosphate <=> Sedoheptulose 7-phosphate + D-Glyceraldehyde 3-phosphate. Reaction R08575.
Step 10: From the product of step 8: Sedoheptulose 1,7-bisphosphate <=> Sedoheptulose 7-phosphate. Reaction R01845.
Step 11: Sedoheptulose 7-phosphate + D-Glyceraldehyde 3-phosphate <=> D-Ribose 5-phosphate + D-Xylulose 5-phosphate (R01641, EC 2.2.1.1). Catalysed by transketolase: V1225_06465.
Step 12: D-Ribose 5-phosphate <=> D-Ribulose 5-phosphate (R01056, EC 5.3.1.6). Catalysed by ribose 5-phosphate isomerase B: rpiB (V1225_03365).
Step 13: From the product of step 11: D-Xylulose 5-phosphate <=> D-Ribulose 5-phosphate. D-Ribulose 5-phosphate <=> D-Xylulose 5-phosphate (R01529, EC 5.1.3.1). Catalysed by ribulose-phosphate 3-epimerase: rpe (V1225_10785).
Step 14: D-Ribulose 5-phosphate <=> D-Ribulose 1,5-bisphosphate. Reaction R01523.

[Further reactions]
- Acetyl-CoA <=> Malonyl-CoA. ATP + Acetyl-CoA + HCO3- <=> ADP + Orthophosphate + Malonyl-CoA (R00742, EC 6.4.1.2). Catalysed by acetyl-CoA carboxylase, biotin carboxylase subunit: accC (V1225_06110); acetyl-CoA carboxylase carboxyl transferase subunit beta: accD (V1225_06115); acetyl-CoA carboxylase biotin carboxyl carrier protein: V1225_06105.
- Fumarate <=> (S)-Malate. (S)-Malate <=> Fumarate + H2O (R01082, EC 4.2.1.2). Catalysed by fumarate hydratase subunit beta: V1225_12955.
- Acetoacetyl-CoA <=> Acetyl-CoA. 2 Acetyl-CoA <=> CoA + Acetoacetyl-CoA (R00238, EC 2.3.1.9). Catalysed by acetyl-CoA C-acetyltransferase: V1225_03965.
- Acetyl-CoA <=> Pyruvate. 2 Reduced ferredoxin + Acetyl-CoA + CO2 + 2 H+ <=> 2 Oxidized ferredoxin + Pyruvate + CoA (R01196, EC 1.2.7.1, 1.2.7.11). Catalysed by pyruvate ferredoxin oxidoreductase alpha subunit: porA (V1225_13610); 2-oxoglutarate/2-oxoacid ferredoxin oxidoreductase subunit alpha: vorB (V1225_04275); pyruvate-ferredoxin/flavodoxin oxidoreductase: nifJ (V1225_04905), nifJ (V1225_08520), nifJ (V1225_14670).
- Acetyl-CoA <=> Pyruvate. Pyruvate + CoA + Oxidized flavodoxin <=> Acetyl-CoA + CO2 + Reduced flavodoxin (R10866, EC 1.2.8.1). Catalysed by pyruvate-ferredoxin/flavodoxin oxidoreductase: nifJ.
- Succinyl-CoA <=> 2-Oxoglutarate. 2 Reduced ferredoxin + Succinyl-CoA + CO2 + 2 H+ <=> 2 Oxidized ferredoxin + 2-Oxoglutarate + CoA (R01197, EC 1.2.7.11, 1.2.7.3). Catalysed by 2-oxoglutarate/2-oxoacid ferredoxin oxidoreductase subunit alpha: vorB.
- 2-Oxoglutarate <=> L-Glutamate. L-Glutamate + NADP+ + H2O <=> 2-Oxoglutarate + Ammonia + NADPH + H+ (R00248, EC 1.4.1.13, 1.4.1.4). Catalysed by glutamate dehydrogenase (NADP+): gdhA (V1225_06445); glutamate synthase (NADPH) small chain: gltA (V1225_14660).
- L-Glutamate <=> L-threo-3-Methylaspartate. L-threo-3-Methylaspartate <=> L-Glutamate (R00262, EC 5.4.99.1). Catalysed by methylaspartate mutase sigma subunit: glmS (V1225_12905); methylaspartate mutase epsilon subunit: V1225_12895.
- Glycine <=> L-Serine. 5,10-Methylenetetrahydrofolate + Glycine + H2O <=> Tetrahydrofolate + L-Serine (R00945, EC 2.1.2.1). Catalysed by glycine hydroxymethyltransferase: glyA (V1225_09130).
- (3S)-3-Hydroxyadipyl-CoA <=> 3-Oxoadipyl-CoA. (3S)-3-Hydroxyadipyl-CoA + NAD+ <=> 3-Oxoadipyl-CoA + NADH + H+ (R06941, EC 1.1.1.157). Catalysed by 3-hydroxybutyryl-CoA dehydrogenase: V1225_01135.
- Acetate <=> Acetyl phosphate. ATP + Acetate <=> ADP + Acetyl phosphate (R00315, EC 2.7.2.1). Catalysed by acetate kinase: V1225_10250.
- 5,10-Methylenetetrahydrofolate <=> 5-Methyltetrahydrofolate. 5-Methyltetrahydrofolate + NAD+ <=> 5,10-Methylenetetrahydrofolate + NADH + H+ (R07168, EC 1.5.1.54). Catalysed by methylenetetrahydrofolate reductase (NADH): metF (V1225_10355).
- 4-Phospho-L-aspartate <=> L-Aspartate 4-semialdehyde. L-Aspartate 4-semialdehyde + Orthophosphate + NADP+ <=> 4-Phospho-L-aspartate + NADPH + H+ (R02291, EC 1.2.1.11). Catalysed by aspartate-semialdehyde dehydrogenase: asd (V1225_10230).
- Methylamine <=> 2-(Methylthio)ethanesulfonate. Methylamine + Coenzyme M <=> Ammonia + 2-(Methylthio)ethanesulfonate (R09998, EC 2.1.1.247). Catalysed by [methyl-Co(III) methylamine-specific corrinoid protein]:coenzyme M methyltransferase: V1225_13085.
- Dimethylamine <=> 2-(Methylthio)ethanesulfonate. Dimethylamine + Coenzyme M <=> 2-(Methylthio)ethanesulfonate + Methylamine (R09999, EC 2.1.1.247). Catalysed by [methyl-Co(III) methylamine-specific corrinoid protein]:coenzyme M methyltransferase: V1225_13085.
- Trimethylamine <=> 2-(Methylthio)ethanesulfonate. Trimethylamine + Coenzyme M <=> 2-(Methylthio)ethanesulfonate + Dimethylamine (R09124, EC 2.1.1.247). Catalysed by [methyl-Co(III) methylamine-specific corrinoid protein]:coenzyme M methyltransferase: V1225_13085.
- D-Fructose 6-phosphate <=> D-Fructose 1,6-bisphosphate. ATP + D-Fructose 6-phosphate <=> ADP + D-Fructose 1,6-bisphosphate (R00756, EC 2.7.1.11). Catalysed by 6-phosphofructokinase 1: pfkA (V1225_06255).
- Pyruvate <=> Phosphoenolpyruvate. ATP + Pyruvate <=> ADP + Phosphoenolpyruvate (R00200, EC 2.7.1.40). Catalysed by pyruvate kinase: pyk (V1225_08075).
- Pyruvate <=> Acetyl-CoA. Acetyl-CoA + Formate <=> CoA + Pyruvate (R00212, EC 2.3.1.54). Catalysed by formate C-acetyltransferase: pflB (V1225_00035).
- (S)-3-Hydroxybutanoyl-CoA <=> Acetoacetyl-CoA. (S)-3-Hydroxybutanoyl-CoA + NADP+ <=> Acetoacetyl-CoA + NADPH + H+ (R01976, EC 1.1.1.157). Catalysed by 3-hydroxybutyryl-CoA dehydrogenase: V1225_01135.
- L-Glutamate <=> L-Glutamine. 2 L-Glutamate + NADP+ <=> L-Glutamine + 2-Oxoglutarate + NADPH + H+ (R00114, EC 1.4.1.13). Catalysed by glutamate synthase (NADPH) small chain: gltA.
- L-Glutamate <=> L-Glutamyl-tRNA(Glu). tRNA(Glu) + L-Glutamate + ATP <=> L-Glutamyl-tRNA(Glu) + Diphosphate + AMP (R05578, EC 6.1.1.17). Catalysed by glutamyl-tRNA synthetase: gltX (V1225_06095).
- (S)-4-Amino-5-oxopentanoate <=> 5-Aminolevulinate. 5-Aminolevulinate <=> (S)-4-Amino-5-oxopentanoate (R02272, EC 5.4.3.8). Catalysed by glutamate-1-semialdehyde 2,1-aminomutase: hemL (V1225_09305).
- 5-Aminolevulinate <=> Porphobilinogen. 2 5-Aminolevulinate <=> Porphobilinogen + 2 H2O (R00036, EC 4.2.1.24). Catalysed by porphobilinogen synthase: hemB (V1225_09300).
- Porphobilinogen <=> Hydroxymethylbilane. 4 Porphobilinogen + H2O <=> Hydroxymethylbilane + 4 Ammonia (R00084, EC 2.5.1.61). Catalysed by hydroxymethylbilane synthase: hemC (V1225_09290).
- Hydroxymethylbilane <=> Uroporphyrinogen III. Hydroxymethylbilane <=> Uroporphyrinogen III + H2O (R03165, EC 4.2.1.75). Catalysed by uroporphyrinogen III methyltransferase / synthase: cobA (V1225_09295).
- Uroporphyrinogen III <=> Precorrin 2. 2 S-Adenosyl-L-methionine + Uroporphyrinogen III <=> 2 S-Adenosyl-L-homocysteine + Precorrin 2 (R03194, EC 2.1.1.107). Catalysed by uroporphyrinogen III methyltransferase / synthase: cobA.
- 3-Phospho-D-glycerate <=> 3-Phosphonooxypyruvate. 3-Phospho-D-glycerate + NAD+ <=> 3-Phosphonooxypyruvate + NADH + H+ (R01513, EC 1.1.1.95). Catalysed by D-3-phosphoglycerate dehydrogenase / 2-oxoglutarate reductase: V1225_11730.
- L-Lysine <=> (2R,3R)-3-Methylornithine (R10010, EC 5.4.99.58). Catalysed by methylornithine synthase: pylB (V1225_13070).
- (2R,3R)-3-Methylornithinyl-N6-lysine <=> (2R,3R)-3-Methylglutamyl-5-semialdehyde-N6-lysine. (2R,3R)-3-Methylornithinyl-N6-lysine + NAD+ + H2O <=> (2R,3R)-3-Methylglutamyl-5-semialdehyde-N6-lysine + Ammonia + NADH + H+ (R10012, EC 1.4.1.-). Catalysed by 3-methylornithyl-N6-L-lysine dehydrogenase: pylD (V1225_13055).
- Glutaconyl-1-CoA <=> Crotonoyl-CoA. Glutaconyl-1-CoA <=> Crotonoyl-CoA + CO2 (R03028, EC 1.3.8.6, 7.2.4.5). Catalysed by glutaconyl-CoA/methylmalonyl-CoA decarboxylase subunit gamma: V1225_02055.
- L-Serine <=> O-Acetyl-L-serine. L-Serine + Acetyl-CoA <=> O-Acetyl-L-serine + CoA (R00586, EC 2.3.1.30). Catalysed by serine O-acetyltransferase: cysE (V1225_01020).
- Hydrogen sulfide + O-Acetyl-L-serine <=> Acetate + L-Cysteine. O-Acetyl-L-serine + Hydrogen sulfide <=> L-Cysteine + Acetate (R00897, EC 2.5.1.47). Catalysed by cysteine synthase: cysK (V1225_01995), cysK (V1225_02750), cysK (V1225_03450).
- L-Serine <=> 5,10-Methylenetetrahydromethanopterin. L-Serine + 5,6,7,8-Tetrahydromethanopterin <=> 5,10-Methylenetetrahydromethanopterin + Glycine + H2O (R09099, EC 2.1.2.1). Catalysed by glycine hydroxymethyltransferase: glyA.
- 2-Phospho-D-glycerate <=> 3-Phospho-D-glycerate (R01518, EC 5.4.2.12). Catalysed by 2,3-bisphosphoglycerate-independent phosphoglycerate mutase: gpmI (V1225_06425); 2,3-bisphosphoglycerate-independent phosphoglycerate mutase: V1225_11720.
- L-Aspartate 4-semialdehyde <=> (2S,4S)-4-Hydroxy-2,3,4,5-tetrahydrodipicolinate. L-Aspartate 4-semialdehyde + Pyruvate <=> (2S,4S)-4-Hydroxy-2,3,4,5-tetrahydrodipicolinate + H2O (R10147, EC 4.3.3.7). Catalysed by 4-hydroxy-tetrahydrodipicolinate synthase: dapA (V1225_10240).
- Xanthine <=> Urate. Xanthine + NAD+ + H2O <=> Urate + NADH + H+ (R02103, EC 1.17.1.4). Catalysed by xanthine dehydrogenase molybdenum-binding subunit: V1225_12255.
- (S)-Allantoin <=> Allantoate. (S)-Allantoin + H2O <=> Allantoate (R02425, EC 3.5.2.5). Catalysed by allantoinase: allB (V1225_04070).
- D-Fructose 1-phosphate <=> Glycerone phosphate. D-Fructose 1-phosphate <=> Glycerone phosphate + D-Glyceraldehyde (R02568, EC 4.1.2.13). Catalysed by fructose-bisphosphate aldolase, class II: fba.
- Butanoyl-CoA <=> Crotonoyl-CoA. Butanoyl-CoA + FAD <=> FADH2 + Crotonoyl-CoA (R01175, EC 1.3.8.1). Catalysed by butyryl-CoA dehydrogenase: V1225_07530.
- O-Phospho-L-homoserine <=> L-Threonine. O-Phospho-L-homoserine + H2O <=> L-Threonine + Orthophosphate (R01466, EC 4.2.3.1). Catalysed by threonine synthase: thrC (V1225_07165).
- LL-2,6-Diaminoheptanedioate <=> meso-2,6-Diaminoheptanedioate (R02735, EC 5.1.1.7). Catalysed by diaminopimelate epimerase: dapF (V1225_07035).
- meso-2,6-Diaminoheptanedioate <=> L-Lysine. meso-2,6-Diaminoheptanedioate <=> L-Lysine + CO2 (R00451, EC 4.1.1.20). Catalysed by diaminopimelate decarboxylase: lysA (V1225_07025).
- D-Allose 6-phosphate <=> D-Allulose 6-phosphate (R09030, EC 5.3.1.6). Catalysed by ribose 5-phosphate isomerase B: rpiB.
- 3-Hydroxy-3-(4-methylpent-3-en-1-yl)glutaryl-CoA <=> 7-Methyl-3-oxo-6-octenoyl-CoA. 3-Hydroxy-3-(4-methylpent-3-en-1-yl)glutaryl-CoA <=> 7-Methyl-3-oxo-6-octenoyl-CoA + Acetate (R08090, EC 4.1.3.4). Catalysed by hydroxymethylglutaryl-CoA lyase: V1225_11190.
- O-Phospho-L-serine <=> 3-Phosphonooxypyruvate. O-Phospho-L-serine + 2-Oxoglutarate <=> 3-Phosphonooxypyruvate + L-Glutamate (R04173, EC 2.6.1.52). Catalysed by phosphoserine aminotransferase: serC (V1225_11725).
- 2,3,4,5-Tetrahydrodipicolinate <=> (2S,4S)-4-Hydroxy-2,3,4,5-tetrahydrodipicolinate. 2,3,4,5-Tetrahydrodipicolinate + NAD+ + H2O <=> (2S,4S)-4-Hydroxy-2,3,4,5-tetrahydrodipicolinate + NADH + H+ (R04198, EC 1.17.1.8). Catalysed by 4-hydroxy-tetrahydrodipicolinate reductase: dapB (V1225_11590).
- 2,3,4,5-Tetrahydrodipicolinate <=> (2S,4S)-4-Hydroxy-2,3,4,5-tetrahydrodipicolinate. 2,3,4,5-Tetrahydrodipicolinate + NADP+ + H2O <=> (2S,4S)-4-Hydroxy-2,3,4,5-tetrahydrodipicolinate + NADPH + H+ (R04199, EC 1.17.1.8). Catalysed by 4-hydroxy-tetrahydrodipicolinate reductase: dapB.
- 3-Hydroxy-5-oxohexanoate <=> 3-Hydroxy-5-oxohexanoyl-CoA. 3-Hydroxy-5-oxohexanoate + Acetyl-CoA <=> 3-Hydroxy-5-oxohexanoyl-CoA + Acetate (R07832, EC 2.8.3.8). Catalysed by acetate CoA/acetoacetate CoA-transferase alpha subunit: V1225_14300.
- 2,4-Diamino-6-nitrotoluene <=> 2,4-Diamino-6-hydroxylaminotoluene (R08034, EC 1.2.7.1). Catalysed by pyruvate ferredoxin oxidoreductase alpha subunit: porA.

[Modules complete in this genome]
- Phosphate acetyltransferase-acetate kinase pathway, acetyl-CoA => acetate (M00579)
